Microbial metabolism in diverse environments - Candidatus Kaistella beijingensis
KEGG pathway kbe01120
Organism: Candidatus Kaistella beijingensis (Prokaryotes > Bacteria > Bacteroidota > Kaistella)
Derived from the reference map by orthology, which does not show that the pathway is active here.
Class: Pathway map

Pentose phosphate pathway, non-oxidative phase, fructose-6P => ribose-5P (module M00007, complete in this genome)
(1) D-Fructose 6-phosphate + D-Glyceraldehyde 3-phosphate <=> D-Erythrose 4-phosphate + D-Xylulose 5-phosphate (R01067, EC 2.2.1.1). Catalysed by transketolase: J4771_04130, J4771_04135.
(2) D-Erythrose 4-phosphate + D-Fructose 6-phosphate <=> Sedoheptulose 7-phosphate + D-Glyceraldehyde 3-phosphate. Sedoheptulose 7-phosphate + D-Glyceraldehyde 3-phosphate <=> D-Erythrose 4-phosphate + D-Fructose 6-phosphate (R08575, EC 2.2.1.2). Catalysed by transaldolase: fsa (J4771_00740).
(3) Sedoheptulose 7-phosphate + D-Glyceraldehyde 3-phosphate <=> D-Ribose 5-phosphate + D-Xylulose 5-phosphate (R01641, EC 2.2.1.1). Catalysed by transketolase: J4771_04130, J4771_04135.
(4) D-Xylulose 5-phosphate <=> D-Ribulose 5-phosphate. D-Ribulose 5-phosphate <=> D-Xylulose 5-phosphate (R01529, EC 5.1.3.1). Catalysed by ribulose-phosphate 3-epimerase: J4771_02225.
(5) D-Ribulose 5-phosphate <=> D-Ribose 5-phosphate. D-Ribose 5-phosphate <=> D-Ribulose 5-phosphate (R01056, EC 5.3.1.6). Catalysed by ribose 5-phosphate isomerase B: rpiB (J4771_08940).

Galacturonate degradation, bacteria, galacturonate => pyruvate + glyceraldehyde-3P (module M00631, complete in this genome)
(1) D-Galacturonate <=> D-Tagaturonate (R01983, EC 5.3.1.12). Catalysed by glucuronate isomerase: uxaC (J4771_07190).
(2) D-Tagaturonate <=> D-Altronate. D-Altronate + NAD+ <=> D-Tagaturonate + NADH + H+ (R02555, EC 1.1.1.58). Catalysed by tagaturonate reductase: J4771_07155.
(3) D-Altronate <=> 2-Dehydro-3-deoxy-D-gluconate. D-Altronate <=> 2-Dehydro-3-deoxy-D-gluconate + H2O (R01540, EC 4.2.1.7). Catalysed by altronate hydrolase: J4771_07150.
(4) 2-Dehydro-3-deoxy-D-gluconate <=> 2-Dehydro-3-deoxy-6-phospho-D-gluconate. ATP + 2-Dehydro-3-deoxy-D-gluconate <=> ADP + 2-Dehydro-3-deoxy-6-phospho-D-gluconate (R01541, EC 2.7.1.45). Catalysed by 2-dehydro-3-deoxygluconokinase: J4771_07175, J4771_07180.
(5) 2-Dehydro-3-deoxy-6-phospho-D-gluconate <=> Pyruvate + D-Glyceraldehyde 3-phosphate. 2-Dehydro-3-deoxy-6-phospho-D-gluconate <=> D-Glyceraldehyde 3-phosphate + Pyruvate (R05605, EC 4.1.2.14). Catalysed by 2-dehydro-3-deoxyphosphogluconate aldolase / (4S)-4-hydroxy-2-oxoglutarate aldolase: J4771_07165.

CAM (Crassulacean acid metabolism), dark (module M00168, complete in this genome)
(1) Phosphoenolpyruvate + CO2 <=> Oxaloacetate. Orthophosphate + Oxaloacetate <=> H2O + Phosphoenolpyruvate + CO2 (R00345, EC 4.1.1.31). Catalysed by phosphoenolpyruvate carboxylase: J4771_03960.
(2) Oxaloacetate <=> (S)-Malate. (S)-Malate + NAD+ <=> Oxaloacetate + NADH + H+ (R00342, EC 1.1.1.37). Catalysed by malate dehydrogenase: J4771_05675.

CAM (Crassulacean acid metabolism), light (module M00169, complete in this genome)
(1) (S)-Malate <=> Pyruvate + CO2. (S)-Malate + NADP+ <=> Pyruvate + CO2 + NADPH + H+ (R00216, EC 1.1.1.40). Catalysed by malate dehydrogenase (oxaloacetate-decarboxylating)(NADP+): J4771_07045.
(2) Pyruvate <=> Phosphoenolpyruvate. ATP + Pyruvate + Orthophosphate <=> AMP + Phosphoenolpyruvate + Diphosphate (R00206, EC 2.7.9.1). Catalysed by pyruvate, orthophosphate dikinase: J4771_02570.

Reductive pentose phosphate cycle (Calvin cycle) (module M00165, partly present)
(1) CO2 + D-Ribulose 1,5-bisphosphate <=> 3-Phospho-D-glycerate. Reaction R00024. No gene is listed for this step.
(2) 3-Phospho-D-glycerate <=> 3-Phospho-D-glyceroyl phosphate. ATP + 3-Phospho-D-glycerate <=> ADP + 3-Phospho-D-glyceroyl phosphate (R01512, EC 2.7.2.3). Catalysed by phosphoglycerate kinase: J4771_08945.
(3) 3-Phospho-D-glyceroyl phosphate <=> D-Glyceraldehyde 3-phosphate. D-Glyceraldehyde 3-phosphate + Orthophosphate + NAD+ <=> 3-Phospho-D-glyceroyl phosphate + NADH + H+ (R01061, EC 1.2.1.12). Catalysed by glyceraldehyde 3-phosphate dehydrogenase (phosphorylating): gap (J4771_12515).
(4) D-Glyceraldehyde 3-phosphate <=> Glycerone phosphate (R01015, EC 5.3.1.1). Catalysed by triosephosphate isomerase (TIM): J4771_02995.
(5) D-Glyceraldehyde 3-phosphate + Glycerone phosphate <=> D-Fructose 1,6-bisphosphate. D-Fructose 1,6-bisphosphate <=> Glycerone phosphate + D-Glyceraldehyde 3-phosphate (R01068, EC 4.1.2.13). Catalysed by fructose-bisphosphate aldolase, class II: fbaA (J4771_09585).
(6) D-Fructose 1,6-bisphosphate <=> D-Fructose 6-phosphate. D-Fructose 1,6-bisphosphate + H2O <=> D-Fructose 6-phosphate + Orthophosphate (R00762, EC 3.1.3.11). Catalysed by fructose-1,6-bisphosphatase I: fbp (J4771_06185).
(7) D-Fructose 6-phosphate + D-Glyceraldehyde 3-phosphate <=> D-Erythrose 4-phosphate + D-Xylulose 5-phosphate. Reaction R01067 (J4771_04130, J4771_04135), as in step 1 of module M00007.
(8) D-Erythrose 4-phosphate + Glycerone phosphate <=> Sedoheptulose 1,7-bisphosphate. Sedoheptulose 1,7-bisphosphate <=> Glycerone phosphate + D-Erythrose 4-phosphate (R01829, EC 4.1.2.13). Catalysed by fructose-bisphosphate aldolase, class II: fbaA.
(9) From the product of step 7: D-Erythrose 4-phosphate + D-Fructose 6-phosphate <=> Sedoheptulose 7-phosphate + D-Glyceraldehyde 3-phosphate. Reaction R08575 (fsa), as in step 2 of module M00007.
(10) From the product of step 8: Sedoheptulose 1,7-bisphosphate <=> Sedoheptulose 7-phosphate. Reaction R01845. No gene is listed for this step.
(11) Sedoheptulose 7-phosphate + D-Glyceraldehyde 3-phosphate <=> D-Ribose 5-phosphate + D-Xylulose 5-phosphate. Reaction R01641 (J4771_04130, J4771_04135), as in step 3 of module M00007.
(12) D-Ribose 5-phosphate <=> D-Ribulose 5-phosphate. Reaction R01056 (rpiB), as in step 5 of module M00007.
(13) From the product of step 11: D-Xylulose 5-phosphate <=> D-Ribulose 5-phosphate. Reaction R01529 (J4771_02225), as in step 4 of module M00007.
(14) D-Ribulose 5-phosphate <=> D-Ribulose 1,5-bisphosphate. Reaction R01523. No gene is listed for this step.

Reductive citrate cycle (Arnon-Buchanan cycle) (module M00173, partly present)
(1) Acetyl-CoA <=> Pyruvate. Reaction R01196 or R10866. No gene is listed for this step.
(2) Pyruvate <=> Phosphoenolpyruvate. Reaction R00206 (J4771_02570), as in step 2 of module M00169.
(3) Phosphoenolpyruvate <=> Oxaloacetate. Reaction R00345 (J4771_03960), as in step 1 of module M00168.
(4) Oxaloacetate <=> (S)-Malate. Reaction R00342 (J4771_05675), as in step 2 of module M00168.
(5) (S)-Malate <=> Fumarate. (S)-Malate <=> Fumarate + H2O (R01082, EC 4.2.1.2). Catalysed by fumarate hydratase, class I: J4771_09525; fumarate hydratase, class II: fumC (J4771_09520).
(6) Fumarate <=> Succinate. Quinone + Succinate <=> Hydroquinone + Fumarate (R02164, EC 1.3.5.1). Catalysed by succinate dehydrogenase flavoprotein subunit: J4771_07225; succinate dehydrogenase iron-sulfur subunit: J4771_07220; succinate dehydrogenase cytochrome b subunit: J4771_07230.
(7) Succinate <=> Succinyl-CoA. ATP + Succinate + CoA <=> ADP + Orthophosphate + Succinyl-CoA (R00405, EC 6.2.1.5). Catalysed by succinyl-CoA synthetase alpha subunit: sucD (J4771_06265); succinyl-CoA synthetase beta subunit: sucC (J4771_11035).
(8) Succinyl-CoA <=> 2-Oxoglutarate. Reaction R01197. No gene is listed for this step.
(9) 2-Oxoglutarate <=> Isocitrate. Isocitrate + NADP+ <=> 2-Oxoglutarate + CO2 + NADPH + H+ (R00267, EC 1.1.1.42). Catalysed by isocitrate dehydrogenase: J4771_00620.
(10) Isocitrate <=> cis-Aconitate. Isocitrate <=> cis-Aconitate + H2O (R01900, EC 4.2.1.3). Catalysed by aconitate hydratase A / 2-methylisocitrate dehydratase: J4771_10040.
(11) cis-Aconitate <=> Citrate. Citrate <=> cis-Aconitate + H2O (R01325, EC 4.2.1.3). Catalysed by aconitate hydratase A / 2-methylisocitrate dehydratase: J4771_10040.
(12) Citrate <=> (3S)-Citryl-CoA. Reaction R01322. No gene is listed for this step.
(13) (3S)-Citryl-CoA <=> Oxaloacetate + Acetyl-CoA. Reaction R00354. No gene is listed for this step.

Pentose phosphate pathway (Pentose phosphate cycle) (module M00004, partly present)
(1) beta-D-Glucose 6-phosphate <=> D-Glucono-1,5-lactone 6-phosphate. Reaction R02736 or R10907. No gene is listed for this step.
(2) D-Glucono-1,5-lactone 6-phosphate <=> 6-Phospho-D-gluconate. Reaction R02035. No gene is listed for this step.
(3) 6-Phospho-D-gluconate <=> D-Ribulose 5-phosphate. Reaction R01528 or R10221. No gene is listed for this step.
(4) D-Ribulose 5-phosphate <=> D-Xylulose 5-phosphate. Reaction R01529 (J4771_02225), as in step 4 of module M00007.
(5) From the product of step 3: D-Ribulose 5-phosphate <=> D-Ribose 5-phosphate. Reaction R01056 (rpiB), as in step 5 of module M00007.
(6) D-Ribose 5-phosphate + D-Xylulose 5-phosphate <=> Sedoheptulose 7-phosphate + D-Glyceraldehyde 3-phosphate. Reaction R01641 (J4771_04130, J4771_04135), as in step 3 of module M00007.
(7) Sedoheptulose 7-phosphate + D-Glyceraldehyde 3-phosphate <=> D-Erythrose 4-phosphate + D-Fructose 6-phosphate. Reaction R08575 (fsa), as in step 2 of module M00007.
(8) D-Erythrose 4-phosphate + D-Xylulose 5-phosphate <=> D-Fructose 6-phosphate + D-Glyceraldehyde 3-phosphate. Reaction R01067 (J4771_04130, J4771_04135), as in step 1 of module M00007.
(9) D-Fructose 6-phosphate <=> alpha-D-Glucose 6-phosphate. alpha-D-Glucose 6-phosphate <=> D-Fructose 6-phosphate (R13199, EC 5.3.1.9). Catalysed by glucose-6-phosphate isomerase: pgi (J4771_08190).
(10) alpha-D-Glucose 6-phosphate <=> beta-D-Glucose 6-phosphate (R02739, EC 5.3.1.9). Catalysed by glucose-6-phosphate isomerase: pgi.

Phenylacetate degradation, phenylaxetate => acetyl-CoA/succinyl-CoA (module M00878, partly present)
(1) Phenylacetic acid <=> Phenylacetyl-CoA. Reaction R02539. No gene is listed for this step.
(2) Phenylacetyl-CoA <=> 2-(1,2-Epoxy-1,2-dihydrophenyl)acetyl-CoA. Phenylacetyl-CoA + Oxygen + NADPH + H+ <=> 2-(1,2-Epoxy-1,2-dihydrophenyl)acetyl-CoA + H2O + NADP+ (R09838, EC 1.14.13.149). Catalysed by ring-1,2-phenylacetyl-CoA epoxidase subunit PaaA: paaA (J4771_10985); ring-1,2-phenylacetyl-CoA epoxidase subunit PaaB: paaB (J4771_11300); ring-1,2-phenylacetyl-CoA epoxidase subunit PaaC: paaC (J4771_11305); ring-1,2-phenylacetyl-CoA epoxidase subunit PaaD: paaJ (J4771_11310); ring-1,2-phenylacetyl-CoA epoxidase subunit PaaE: J4771_02785, J4771_10995.
(3) 2-(1,2-Epoxy-1,2-dihydrophenyl)acetyl-CoA <=> 2-Oxepin-2(3H)-ylideneacetyl-CoA (R09837, EC 5.3.3.18). Catalysed by 2-(1,2-epoxy-1,2-dihydrophenyl)acetyl-CoA isomerase: J4771_11315.
(4) 2-Oxepin-2(3H)-ylideneacetyl-CoA <=> 3-Oxo-5,6-dehydrosuberyl-CoA semialdehyde. 2-Oxepin-2(3H)-ylideneacetyl-CoA + H2O <=> 3-Oxo-5,6-dehydrosuberyl-CoA semialdehyde (R09836, EC 3.3.2.12). Catalysed by oxepin-CoA hydrolase / 3-oxo-5,6-dehydrosuberyl-CoA semialdehyde dehydrogenase: paaZ (J4771_07290).
(5) 3-Oxo-5,6-dehydrosuberyl-CoA semialdehyde <=> 3-Oxo-5,6-dehydrosuberyl-CoA. 3-Oxo-5,6-dehydrosuberyl-CoA semialdehyde + NADP+ + H2O <=> 3-Oxo-5,6-dehydrosuberyl-CoA + NADPH + H+ (R09820, EC 1.2.1.91). Catalysed by oxepin-CoA hydrolase / 3-oxo-5,6-dehydrosuberyl-CoA semialdehyde dehydrogenase: paaZ.
(6) 3-Oxo-5,6-dehydrosuberyl-CoA <=> 5-Carboxy-2-pentenoyl-CoA. 3-Oxo-5,6-dehydrosuberyl-CoA + CoA <=> 5-Carboxy-2-pentenoyl-CoA + Acetyl-CoA (R09839, EC 2.3.1.223). Catalysed by 2-(1,2-epoxy-1,2-dihydrophenyl)acetyl-CoA isomerase: J4771_11315.
(7) 5-Carboxy-2-pentenoyl-CoA <=> (3S)-3-Hydroxyadipyl-CoA. Reaction R06942. No gene is listed for this step.
(8) (3S)-3-Hydroxyadipyl-CoA <=> 3-Oxoadipyl-CoA. (3S)-3-Hydroxyadipyl-CoA + NAD+ <=> 3-Oxoadipyl-CoA + NADH + H+ (R06941, EC 1.1.1.157). Catalysed by 3-hydroxybutyryl-CoA dehydrogenase: J4771_00305, J4771_01310, J4771_11320.
(9) 3-Oxoadipyl-CoA <=> Succinyl-CoA. Succinyl-CoA + Acetyl-CoA <=> CoA + 3-Oxoadipyl-CoA (R00829, EC 2.3.1.16, 2.3.1.174). Catalysed by acetyl-CoA acyltransferase: J4771_02820; 3-oxoadipyl-CoA thiolase: J4771_03530.

Methylcitrate cycle (module M00982, partly present)
(1) Oxaloacetate + Propanoyl-CoA <=> 2-Methylcitrate. Reaction R00931. No gene is listed for this step.
(2) 2-Methylcitrate <=> 2-Methyl-trans-aconitate. Reaction R11263. No gene is listed for this step.
(3) 2-Methyl-trans-aconitate <=> (Z)-But-2-ene-1,2,3-tricarboxylate. Reaction R11264. No gene is listed for this step.
(4) (Z)-But-2-ene-1,2,3-tricarboxylate <=> (2S,3R)-3-Hydroxybutane-1,2,3-tricarboxylate. (2S,3R)-3-Hydroxybutane-1,2,3-tricarboxylate <=> (Z)-But-2-ene-1,2,3-tricarboxylate + H2O (R04425, EC 4.2.1.99). Catalysed by aconitate hydratase A / 2-methylisocitrate dehydratase: J4771_10040.
(5) (2S,3R)-3-Hydroxybutane-1,2,3-tricarboxylate <=> Succinate. (2S,3R)-3-Hydroxybutane-1,2,3-tricarboxylate <=> Pyruvate + Succinate (R00409, EC 4.1.3.30). Catalysed by isocitrate/methylisocitrate lyase: aceA (J4771_12470).
(6) Succinate <=> Fumarate. Reaction R02164 (J4771_07225, J4771_07220, J4771_07230), as in step 6 of module M00173.
(7) Fumarate <=> (S)-Malate. Reaction R01082 (J4771_09525, fumC), as in step 5 of module M00173.
(8) (S)-Malate <=> Oxaloacetate. Reaction R00342 (J4771_05675), as in step 2 of module M00168. Alternatively: (S)-Malate + Quinone <=> Oxaloacetate + Hydroquinone (R00361, EC 1.1.5.4). Catalysed by malate dehydrogenase (quinone): mqo (J4771_03105).

Denitrification, nitrate => nitrogen (module M00529, partly present)
(1) Nitrate <=> Nitrite. Reaction R00798. No gene is listed for this step.
(2) Nitrite <=> Nitric oxide. Nitric oxide + H2O + Ferricytochrome c <=> Nitrite + Ferrocytochrome c + H+ (R00783, EC 1.7.2.1). Catalysed by nitrite reductase (NO-forming): nirK (J4771_11375). Alternatively: Nitric oxide + H2O + Oxidized azurin <=> Nitrite + Reduced azurin + H+ (R00785, EC 1.7.2.1). Catalysed by nitrite reductase (NO-forming): nirK.
(3) Nitric oxide <=> Nitrous oxide. Reaction R00294. No gene is listed for this step.
(4) Nitrous oxide <=> Nitrogen. Nitrogen + 2 Ferricytochrome c + H2O <=> Nitrous oxide + 2 Ferrocytochrome c + 2 H+ (R02804, EC 1.7.2.4). Catalysed by nitrous-oxide reductase: nosZ (J4771_05720).

Further reactions
- Acetyl-CoA <=> Malonyl-CoA. ATP + Acetyl-CoA + HCO3- <=> ADP + Orthophosphate + Malonyl-CoA (R00742, EC 6.4.1.2). Catalysed by acetyl-CoA carboxylase, biotin carboxylase subunit: accC (J4771_11620); acetyl-CoA carboxylase carboxyl transferase subunit alpha: J4771_11670; acetyl-CoA carboxylase carboxyl transferase subunit beta: accD (J4771_09590); acetyl-CoA carboxylase biotin carboxyl carrier protein: accB (J4771_11615).
- (S)-Methylmalonyl-CoA <=> (R)-Methylmalonyl-CoA. (R)-Methylmalonyl-CoA <=> (S)-Methylmalonyl-CoA (R02765, EC 5.1.99.1). Catalysed by methylmalonyl-CoA/ethylmalonyl-CoA epimerase: mce (J4771_03310).
- (R)-Methylmalonyl-CoA <=> Succinyl-CoA (R00833, EC 5.4.99.2). Catalysed by methylmalonyl-CoA mutase: J4771_02765, scpA (J4771_08645).
- (S)-3-Hydroxybutanoyl-CoA <=> Acetoacetyl-CoA. (S)-3-Hydroxybutanoyl-CoA + NAD+ <=> Acetoacetyl-CoA + NADH + H+ (R01975, EC 1.1.1.35). Catalysed by 3-hydroxyacyl-CoA dehydrogenase: J4771_02815.
- Acetoacetyl-CoA <=> Acetyl-CoA. 2 Acetyl-CoA <=> CoA + Acetoacetyl-CoA (R00238, EC 2.3.1.16, 2.3.1.9). Catalysed by acetyl-CoA C-acetyltransferase: J4771_00565; acetyl-CoA acyltransferase: J4771_02820.
- (2S)-Ethylmalonyl-CoA <=> (2R)-Ethylmalonyl-CoA (R09979, EC 5.1.99.1). Catalysed by methylmalonyl-CoA/ethylmalonyl-CoA epimerase: mce.
- Oxaloacetate + Acetyl-CoA <=> Citrate. Citrate + CoA <=> Acetyl-CoA + H2O + Oxaloacetate (R00351, EC 2.3.3.1). Catalysed by citrate synthase: J4771_07300.
- Isocitrate <=> Oxalosuccinate. Isocitrate + NADP+ <=> Oxalosuccinate + NADPH + H+ (R01899, EC 1.1.1.42). Catalysed by isocitrate dehydrogenase: J4771_00620.
- Oxalosuccinate <=> 2-Oxoglutarate. Oxalosuccinate <=> 2-Oxoglutarate + CO2 (R00268, EC 1.1.1.42). Catalysed by isocitrate dehydrogenase: J4771_00620.
- 2-Oxoglutarate <=> L-Glutamate. L-Glutamate + NADP+ + H2O <=> 2-Oxoglutarate + Ammonia + NADPH + H+ (R00248, EC 1.4.1.4). Catalysed by glutamate dehydrogenase (NADP+): gdhA (J4771_09370).
- 5-Oxopentanoate <=> Glutarate. 5-Oxopentanoate + NAD+ + H2O <=> Glutarate + NADH + H+ (R02401, EC 1.2.1.20). Catalysed by succinate-semialdehyde dehydrogenase / glutarate-semialdehyde dehydrogenase: J4771_05590.
- Glutaryl-CoA <=> Crotonoyl-CoA. Glutaryl-CoA + Electron-transferring flavoprotein <=> Crotonoyl-CoA + Reduced electron-transferring flavoprotein + CO2 (R02488, EC 1.3.8.6). Catalysed by glutaryl-CoA dehydrogenase: J4771_02305.
- L-2-Aminoadipate 6-semialdehyde <=> L-2-Aminoadipate (R13037). Catalysed by L-aminoadipate-semialdehyde dehydrogenase: J4771_01665.
- Glycine <=> L-Serine. 5,10-Methylenetetrahydrofolate + Glycine + H2O <=> Tetrahydrofolate + L-Serine (R00945, EC 2.1.2.1). Catalysed by glycine hydroxymethyltransferase: J4771_06590.
- 2-Phospho-D-glycerate <=> Phosphoenolpyruvate. 2-Phospho-D-glycerate <=> Phosphoenolpyruvate + H2O (R00658, EC 4.2.1.11). Catalysed by enolase 1/2/3: eno (J4771_07305).
- 2-Hydroxy-6-ketononatrienedioate <=> 2-Hydroxy-2,4-pentadienoate. 2-Hydroxy-6-ketononatrienedioate + H2O <=> 2-Hydroxy-2,4-pentadienoate + Fumarate (R06789, EC 3.7.1.14). Catalysed by 2-hydroxy-6-oxonona-2,4-dienedioate hydrolase: J4771_08715.
- Acetate <=> Acetyl-CoA. ATP + Acetate + CoA <=> AMP + Diphosphate + Acetyl-CoA (R00235, EC 6.2.1.1). Catalysed by acetyl-CoA synthetase: acs (J4771_00745).
- Formate + Tetrahydrofolate <=> 10-Formyltetrahydrofolate. Tetrahydrofolate + Formate + ATP <=> ADP + Orthophosphate + 10-Formyltetrahydrofolate (R00943, EC 6.3.4.3). Catalysed by formate--tetrahydrofolate ligase: J4771_12385.
- 10-Formyltetrahydrofolate <=> 5,10-Methenyltetrahydrofolate. 5,10-Methenyltetrahydrofolate + H2O <=> 10-Formyltetrahydrofolate + H+ (R01655, EC 3.5.4.9). Catalysed by methylenetetrahydrofolate dehydrogenase (NADP+) / methenyltetrahydrofolate cyclohydrolase: J4771_08195.
- 5,10-Methenyltetrahydrofolate <=> 5,10-Methylenetetrahydrofolate. 5,10-Methylenetetrahydrofolate + NADP+ <=> 5,10-Methenyltetrahydrofolate + NADPH (R01220, EC 1.5.1.5). Catalysed by methylenetetrahydrofolate dehydrogenase (NADP+) / methenyltetrahydrofolate cyclohydrolase: J4771_08195.
- 5,10-Methylenetetrahydrofolate <=> 5-Methyltetrahydrofolate. 5-Methyltetrahydrofolate + NAD+ <=> 5,10-Methylenetetrahydrofolate + NADH + H+ (R07168, EC 1.5.1.54). Catalysed by methylenetetrahydrofolate reductase (NADH): metF (J4771_07600).
- (2R)-3-Sulfolactate <=> 3-Sulfopyruvate. (2R)-3-Sulfolactate + NAD+ <=> 3-Sulfopyruvate + NADH + H+ (R07136, EC 1.1.1.37). Catalysed by malate dehydrogenase: J4771_05675.
- L-Aspartate <=> 4-Phospho-L-aspartate. ATP + L-Aspartate <=> ADP + 4-Phospho-L-aspartate (R00480, EC 2.7.2.4). Catalysed by aspartate kinase: J4771_06180; bifunctional aspartokinase / homoserine dehydrogenase 1: J4771_07620, thrA (J4771_10055).
- 4-Phospho-L-aspartate <=> L-Aspartate 4-semialdehyde. L-Aspartate 4-semialdehyde + Orthophosphate + NADP+ <=> 4-Phospho-L-aspartate + NADPH + H+ (R02291, EC 1.2.1.11). Catalysed by aspartate-semialdehyde dehydrogenase: J4771_07970.
- D-Fructose 6-phosphate <=> D-Fructose 1,6-bisphosphate. ATP + D-Fructose 6-phosphate <=> ADP + D-Fructose 1,6-bisphosphate (R00756, EC 2.7.1.11). Catalysed by 6-phosphofructokinase 1: pfkA (J4771_12520).
- Oxaloacetate <=> Phosphoenolpyruvate. ATP + Oxaloacetate <=> ADP + Phosphoenolpyruvate + CO2 (R00341, EC 4.1.1.49). Catalysed by phosphoenolpyruvate carboxykinase (ATP): pckA (J4771_10275).
- Acetaldehyde <=> Acetate. Acetaldehyde + NAD+ + H2O <=> Acetate + NADH + H+ (R00710, EC 1.2.1.3). Catalysed by aldehyde dehydrogenase (NAD+): J4771_03735, J4771_05840.
- Succinate + 2-Hydroxy-2,4-pentadienoate <=> 2-Hydroxy-6-oxonona-2,4-diene-1,9-dioate. 2-Hydroxy-2,4-pentadienoate + Succinate <=> 2-Hydroxy-6-oxonona-2,4-diene-1,9-dioate + H2O (R02603, EC 3.7.1.14). Catalysed by 2-hydroxy-6-oxonona-2,4-dienedioate hydrolase: J4771_08715.
- Fumarate + Acetoacetate <=> 4-Fumarylacetoacetate. Acetoacetate + Fumarate <=> 4-Fumarylacetoacetate + H2O (R01364, EC 3.7.1.2). Catalysed by fumarylacetoacetase: fahA (J4771_12015).
- (S)-Malate <=> Glyoxylate. (S)-Malate + CoA <=> Acetyl-CoA + H2O + Glyoxylate (R00472, EC 2.3.3.9). Catalysed by malate synthase: aceB (J4771_12465).
- Pyruvate <=> Phosphoenolpyruvate. ATP + Pyruvate <=> ADP + Phosphoenolpyruvate (R00200, EC 2.7.1.40). Catalysed by pyruvate kinase: pyk (J4771_10950).
- Pyruvate <=> Acetyl-CoA. Pyruvate + CoA + NAD+ <=> Acetyl-CoA + CO2 + NADH + H+ (R00209, EC 1.2.1.104). Catalysed by pyruvate dehydrogenase E1 component subunit alpha: pdhA (J4771_01815); pyruvate dehydrogenase E1 component subunit beta: J4771_12595; dihydrolipoyl dehydrogenase: lpdA (J4771_01690), lpdA (J4771_03485); pyruvate dehydrogenase E2 component (dihydrolipoyllysine-residue acetyltransferase): J4771_01820.
- Succinate semialdehyde <=> Succinate. Succinate semialdehyde + NAD+ + H2O <=> Succinate + NADH + H+ (R00713, EC 1.2.1.16). Catalysed by succinate-semialdehyde dehydrogenase / glutarate-semialdehyde dehydrogenase: J4771_05590.
- Succinate semialdehyde <=> Succinate. Succinate semialdehyde + NADP+ + H2O <=> Succinate + NADPH + H+ (R00714, EC 1.2.1.16, 1.2.1.79). Catalysed by succinate-semialdehyde dehydrogenase / glutarate-semialdehyde dehydrogenase: J4771_05590.
- (S)-3-Hydroxybutanoyl-CoA <=> Acetoacetyl-CoA. (S)-3-Hydroxybutanoyl-CoA + NADP+ <=> Acetoacetyl-CoA + NADPH + H+ (R01976, EC 1.1.1.157). Catalysed by 3-hydroxybutyryl-CoA dehydrogenase: J4771_00305, J4771_01310, J4771_11320.
- 2-Oxoglutarate <=> Succinyl-CoA. 2-Oxoglutarate + CoA + NAD+ <=> Succinyl-CoA + CO2 + NADH + H+ (R08549, EC 1.2.1.105). Catalysed by 2-oxoglutarate dehydrogenase E1 component: J4771_04895; dihydrolipoyl dehydrogenase: lpdA; 2-oxoglutarate dehydrogenase E2 component (dihydrolipoamide succinyltransferase): odhB (J4771_04890), J4771_05300.
- L-Glutamyl-tRNA(Glu) <=> (S)-4-Amino-5-oxopentanoate. L-Glutamyl-tRNA(Glu) + NADPH + H+ <=> (S)-4-Amino-5-oxopentanoate + tRNA(Glu) + NADP+ (R04109, EC 1.2.1.70). Catalysed by glutamyl-tRNA reductase: hemA (J4771_09285).
- (S)-4-Amino-5-oxopentanoate <=> 5-Aminolevulinate. 5-Aminolevulinate <=> (S)-4-Amino-5-oxopentanoate (R02272, EC 5.4.3.8). Catalysed by glutamate-1-semialdehyde 2,1-aminomutase: hemL (J4771_05630).
- 5-Aminolevulinate <=> Porphobilinogen. 2 5-Aminolevulinate <=> Porphobilinogen + 2 H2O (R00036, EC 4.2.1.24). Catalysed by porphobilinogen synthase: hemB (J4771_05875).
- Porphobilinogen <=> Hydroxymethylbilane. 4 Porphobilinogen + H2O <=> Hydroxymethylbilane + 4 Ammonia (R00084, EC 2.5.1.61). Catalysed by hydroxymethylbilane synthase: hemC (J4771_09290).
- Hydroxymethylbilane <=> Uroporphyrinogen III. Hydroxymethylbilane <=> Uroporphyrinogen III + H2O (R03165, EC 4.2.1.75). Catalysed by uroporphyrinogen-III synthase: J4771_09295, J4771_09800.
- Isocitrate <=> Glyoxylate. Isocitrate <=> Succinate + Glyoxylate (R00479, EC 4.1.3.1). Catalysed by isocitrate/methylisocitrate lyase: aceA.
- 3-Phospho-D-glycerate <=> 3-Phosphonooxypyruvate. 3-Phospho-D-glycerate + NAD+ <=> 3-Phosphonooxypyruvate + NADH + H+ (R01513, EC 1.1.1.95). Catalysed by D-3-phosphoglycerate dehydrogenase / 2-oxoglutarate reductase: J4771_01725, J4771_10010, J4771_13085.
- D-Ribose 5-phosphate <=> 5-Phospho-alpha-D-ribose 1-diphosphate. ATP + D-Ribose 5-phosphate <=> AMP + 5-Phospho-alpha-D-ribose 1-diphosphate (R01049, EC 2.7.6.1). Catalysed by ribose-phosphate pyrophosphokinase: J4771_09210.
- L-Serine <=> O-Acetyl-L-serine. L-Serine + Acetyl-CoA <=> O-Acetyl-L-serine + CoA (R00586, EC 2.3.1.30). Catalysed by serine O-acetyltransferase: J4771_07855.
- L-Serine <=> 5,10-Methylenetetrahydromethanopterin. L-Serine + 5,6,7,8-Tetrahydromethanopterin <=> 5,10-Methylenetetrahydromethanopterin + Glycine + H2O (R09099, EC 2.1.2.1). Catalysed by glycine hydroxymethyltransferase: J4771_06590.
- 2-Phospho-D-glycerate <=> 3-Phospho-D-glycerate (R01518, EC 5.4.2.12). Catalysed by 2,3-bisphosphoglycerate-independent phosphoglycerate mutase: J4771_02715.
- alpha-D-Glucose 6-phosphate <=> beta-D-Fructose 6-phosphate (R02740, EC 5.3.1.9). Catalysed by glucose-6-phosphate isomerase: pgi.
- Homogentisate <=> 4-Maleylacetoacetate. Homogentisate + Oxygen <=> 4-Maleylacetoacetate (R02519, EC 1.13.11.5). Catalysed by homogentisate 1,2-dioxygenase: J4771_12040.
- L-Aspartate 4-semialdehyde <=> (2S,4S)-4-Hydroxy-2,3,4,5-tetrahydrodipicolinate. L-Aspartate 4-semialdehyde + Pyruvate <=> (2S,4S)-4-Hydroxy-2,3,4,5-tetrahydrodipicolinate + H2O (R10147, EC 4.3.3.7). Catalysed by 4-hydroxy-tetrahydrodipicolinate synthase: J4771_04305.
- 3-Hydroxypimeloyl-CoA <=> 3-Oxopimeloyl-CoA. 3-Hydroxypimeloyl-CoA + NAD+ <=> 3-Oxopimeloyl-CoA + NADH + H+ (R05305, EC 1.1.1.35). Catalysed by 3-hydroxyacyl-CoA dehydrogenase: J4771_02815.
- 3-Oxopimeloyl-CoA <=> Glutaryl-CoA. 3-Oxopimeloyl-CoA + CoA <=> Glutaryl-CoA + Acetyl-CoA (R05586, EC 2.3.1.16). Catalysed by acetyl-CoA acyltransferase: J4771_02820.
- 5-Hydroxyisourate <=> 5-Hydroxy-2-oxo-4-ureido-2,5-dihydro-1H-imidazole-5-carboxylate. 5-Hydroxyisourate + H2O <=> 5-Hydroxy-2-oxo-4-ureido-2,5-dihydro-1H-imidazole-5-carboxylate (R06601, EC 3.5.2.17). Catalysed by 5-hydroxyisourate hydrolase: uraH (J4771_01245).
- Ammonia <=> L-Glutamine. ATP + L-Glutamate + Ammonia <=> ADP + Orthophosphate + L-Glutamine (R00253, EC 6.3.1.2). Catalysed by glutamine synthetase: J4771_09250.
- 3'-Phosphoadenylyl sulfate <=> Adenylyl sulfate. 3'-Phosphoadenylyl sulfate + H2O <=> Adenylyl sulfate + Orthophosphate (R00508, EC 3.1.3.7). Catalysed by bifunctional oligoribonuclease and PAP phosphatase NrnA: J4771_11690.
- O-Succinyl-L-homoserine + Hydrogen sulfide <=> L-Homocysteine + Succinate (R01288, EC 2.5.1.-). Catalysed by O-succinylhomoserine sulfhydrylase: J4771_07615.
- Hydrogen sulfide <=> Polysulfide. n Hydrogen sulfide + n Quinone <=> Polysulfide + n Hydroquinone (R10152, EC 1.8.5.4). Catalysed by sulfide:quinone oxidoreductase: J4771_03160, J4771_03215.
- Thiosulfate <=> Sulfite. Thiosulfate + Cyanide ion <=> Sulfite + Thiocyanate (R01931, EC 2.8.1.1). Catalysed by thiosulfate/3-mercaptopyruvate sulfurtransferase: J4771_07950; thiosulfate sulfurtransferase: J4771_03080, J4771_03230, J4771_03915, J4771_08455.
- UDP-glucose <=> UDP-glucuronate. UDP-glucose + H2O + 2 NAD+ <=> UDP-glucuronate + 2 NADH + 2 H+ (R00286, EC 1.1.1.22). Catalysed by UDPglucose 6-dehydrogenase: J4771_10210.
- Ethanol <=> Acetaldehyde. Ethanol + NADP+ <=> Acetaldehyde + NADPH + H+ (R00746, EC 1.1.1.2). Catalysed by alcohol dehydrogenase (NADP+): J4771_11240.
- D-Fructose 1-phosphate <=> Glycerone phosphate. D-Fructose 1-phosphate <=> Glycerone phosphate + D-Glyceraldehyde (R02568, EC 4.1.2.13). Catalysed by fructose-bisphosphate aldolase, class II: fbaA.
- beta-D-Glucose <=> beta-D-Glucose 6-phosphate. ATP + beta-D-Glucose <=> ADP + beta-D-Glucose 6-phosphate (R01600, EC 2.7.1.2). Catalysed by glucokinase: J4771_03070; glucokinase: J4771_08680.
- alpha-D-Glucose <=> alpha-D-Glucose 6-phosphate. ATP + alpha-D-Glucose <=> ADP + alpha-D-Glucose 6-phosphate (R01786, EC 2.7.1.2). Catalysed by glucokinase: J4771_03070; glucokinase: J4771_08680.
- D-Glucose 1-phosphate <=> alpha-D-Glucose 6-phosphate (R00959, EC 5.4.2.2). Catalysed by phosphoglucomutase: J4771_00415.
- D-Glucuronate <=> D-Fructuronate (R01482, EC 5.3.1.12). Catalysed by glucuronate isomerase: uxaC.
- Pyridoxamine <=> Pyridoxal. Pyridoxamine + H2O + Oxygen <=> Pyridoxal + Ammonia + Hydrogen peroxide (R01710, EC 1.4.3.5). Catalysed by pyridoxamine 5'-phosphate oxidase: pdxH (J4771_12640).
- Pyridoxine <=> Pyridoxal. Pyridoxine + Oxygen <=> Pyridoxal + Hydrogen peroxide (R01711, EC 1.4.3.5). Catalysed by pyridoxamine 5'-phosphate oxidase: pdxH.
- L-Homoserine <=> O-Phospho-L-homoserine. ATP + L-Homoserine <=> ADP + O-Phospho-L-homoserine (R01771, EC 2.7.1.39). Catalysed by homoserine kinase: J4771_10060.
- O-Phospho-L-homoserine <=> L-Threonine. O-Phospho-L-homoserine + H2O <=> L-Threonine + Orthophosphate (R01466, EC 4.2.3.1). Catalysed by threonine synthase: thrC (J4771_10065).
- L-Threonine <=> Glycine. L-Threonine <=> Glycine + Acetaldehyde (R00751, EC 4.1.2.48). Catalysed by threonine aldolase: J4771_09930.
- L-Homoserine <=> L-Aspartate 4-semialdehyde. L-Homoserine + NAD+ <=> L-Aspartate 4-semialdehyde + NADH + H+ (R01773, EC 1.1.1.3). Catalysed by bifunctional aspartokinase / homoserine dehydrogenase 1: J4771_07620, thrA.
- L-Homoserine <=> L-Aspartate 4-semialdehyde. L-Homoserine + NADP+ <=> L-Aspartate 4-semialdehyde + NADPH + H+ (R01775, EC 1.1.1.3). Catalysed by bifunctional aspartokinase / homoserine dehydrogenase 1: J4771_07620, thrA.
- Pectate <=> 4-(4-Deoxy-alpha-D-gluc-4-enuronosyl)-D-galacturonate. Pectate <=> 4-(4-Deoxy-alpha-D-gluc-4-enuronosyl)-D-galacturonate + Pectate (R02361, EC 4.2.2.2). Catalysed by pectate lyase: J4771_07110.
- LL-2,6-Diaminoheptanedioate <=> meso-2,6-Diaminoheptanedioate (R02735, EC 5.1.1.7). Catalysed by diaminopimelate epimerase: J4771_03930.
- meso-2,6-Diaminoheptanedioate <=> L-Lysine. meso-2,6-Diaminoheptanedioate <=> L-Lysine + CO2 (R00451, EC 4.1.1.20). Catalysed by diaminopimelate decarboxylase: lysA (J4771_08520).
- D-Allose 6-phosphate <=> D-Allulose 6-phosphate (R09030, EC 5.3.1.6). Catalysed by ribose 5-phosphate isomerase B: rpiB.
- 3-Hydroxy-3-(4-methylpent-3-en-1-yl)glutaryl-CoA <=> 7-Methyl-3-oxo-6-octenoyl-CoA. 3-Hydroxy-3-(4-methylpent-3-en-1-yl)glutaryl-CoA <=> 7-Methyl-3-oxo-6-octenoyl-CoA + Acetate (R08090, EC 4.1.3.4). Catalysed by hydroxymethylglutaryl-CoA lyase: J4771_08275.
- 7-Methyl-3-oxo-6-octenoyl-CoA <=> 5-Methylhex-4-enoyl-CoA + Acetyl-CoA. 7-Methyl-3-oxo-6-octenoyl-CoA + CoA <=> 5-Methylhex-4-enoyl-CoA + Acetyl-CoA (R08091, EC 2.3.1.16). Catalysed by acetyl-CoA acyltransferase: J4771_02820.
- 5-Methyl-3-oxo-4-hexenoyl-CoA <=> 3-Methylcrotonyl-CoA. 5-Methyl-3-oxo-4-hexenoyl-CoA + CoA <=> 3-Methylcrotonyl-CoA + Acetyl-CoA (R08095, EC 2.3.1.16). Catalysed by acetyl-CoA acyltransferase: J4771_02820.
- O-Phospho-L-serine <=> 3-Phosphonooxypyruvate. O-Phospho-L-serine + 2-Oxoglutarate <=> 3-Phosphonooxypyruvate + L-Glutamate (R04173, EC 2.6.1.52). Catalysed by phosphoserine aminotransferase: serC (J4771_01730).
- 2,3,4,5-Tetrahydrodipicolinate <=> (2S,4S)-4-Hydroxy-2,3,4,5-tetrahydrodipicolinate. 2,3,4,5-Tetrahydrodipicolinate + NAD+ + H2O <=> (2S,4S)-4-Hydroxy-2,3,4,5-tetrahydrodipicolinate + NADH + H+ (R04198, EC 1.17.1.8). Catalysed by 4-hydroxy-tetrahydrodipicolinate reductase: dapB (J4771_05210).
- 2,3,4,5-Tetrahydrodipicolinate <=> (2S,4S)-4-Hydroxy-2,3,4,5-tetrahydrodipicolinate. 2,3,4,5-Tetrahydrodipicolinate + NADP+ + H2O <=> (2S,4S)-4-Hydroxy-2,3,4,5-tetrahydrodipicolinate + NADPH + H+ (R04199, EC 1.17.1.8). Catalysed by 4-hydroxy-tetrahydrodipicolinate reductase: dapB.
- 2,3,4,5-Tetrahydrodipicolinate <=> N-Succinyl-2-L-amino-6-oxoheptanedioate. Succinyl-CoA + 2,3,4,5-Tetrahydrodipicolinate + H2O <=> CoA + N-Succinyl-2-L-amino-6-oxoheptanedioate (R04365, EC 2.3.1.117). Catalysed by 2,3,4,5-tetrahydropyridine-2,6-dicarboxylate N-succinyltransferase: J4771_04680.
- N-Succinyl-LL-2,6-diaminoheptanedioate <=> N-Succinyl-2-L-amino-6-oxoheptanedioate. N-Succinyl-LL-2,6-diaminoheptanedioate + 2-Oxoglutarate <=> N-Succinyl-2-L-amino-6-oxoheptanedioate + L-Glutamate (R04475, EC 2.6.1.17). Catalysed by acetylornithine/N-succinyldiaminopimelate aminotransferase: J4771_12615.
- Chloroacetaldehyde <=> Chloroacetic acid. Chloroacetaldehyde + NAD+ + H2O <=> Chloroacetic acid + NADH + H+ (R05286, EC 1.2.1.3). Catalysed by aldehyde dehydrogenase (NAD+): J4771_03735, J4771_05840.
- trans-3-Chloroallyl aldehyde <=> trans-3-Chloroacrylic acid. trans-3-Chloroallyl aldehyde + H2O <=> trans-3-Chloroacrylic acid + 2 H+ (R05237, EC 1.2.1.3). Catalysed by aldehyde dehydrogenase (NAD+): J4771_03735, J4771_05840.
- cis-3-Chloroallyl aldehyde <=> cis-3-Chloroacrylic acid. cis-3-Chloroallyl aldehyde + H2O <=> cis-3-Chloroacrylic acid + 2 H+ (R05238, EC 1.2.1.3). Catalysed by aldehyde dehydrogenase (NAD+): J4771_03735, J4771_05840.
- Benzoylacetyl-CoA <=> Benzoyl-CoA. Benzoylacetyl-CoA + CoA <=> Benzoyl-CoA + Acetyl-CoA (R05506, EC 2.3.1.16). Catalysed by acetyl-CoA acyltransferase: J4771_02820.
- 3,24-Dioxocholest-4-en-26-oyl-CoA <=> 3-Oxochol-4-en-24-oyl-CoA. 3,24-Dioxocholest-4-en-26-oyl-CoA + CoA <=> 3-Oxochol-4-en-24-oyl-CoA + Propanoyl-CoA (R13467, EC 2.3.1.16). Catalysed by acetyl-CoA acyltransferase: J4771_02820.
- 3,22-Dioxochol-4-en-24-oyl-CoA <=> 3-Oxopregnene-20-carboxyl-CoA. 3,22-Dioxochol-4-en-24-oyl-CoA + CoA <=> 3-Oxopregnene-20-carboxyl-CoA + Acetyl-CoA (R13471, EC 2.3.1.16). Catalysed by acetyl-CoA acyltransferase: J4771_02820.
- 3-[(3aS,4S,5R,7aS)-5-Hydroxy-7a-methyl-1-oxooctahydro-1H-inden-4-yl]-3-oxopropanoyl-CoA <=> (3aS,4S,5R,7aS)-5-Hydroxy-7a-methyl-1-oxooctahydro-1H-indene-4-carboxyl-CoA + Acetyl-CoA. 3-[(3aS,4S,5R,7aS)-5-Hydroxy-7a-methyl-1-oxooctahydro-1H-inden-4-yl]-3-oxopropanoyl-CoA + CoA <=> (3aS,4S,5R,7aS)-5-Hydroxy-7a-methyl-1-oxooctahydro-1H-indene-4-carboxyl-CoA + Acetyl-CoA (R13479, EC 2.3.1.16). Catalysed by acetyl-CoA acyltransferase: J4771_02820.
- 9-Carboxy-6-methyl-3,7-dioxononanoyl-CoA <=> 7-Carboxy-4-methyl-5-oxoheptanoyl-CoA. 9-Carboxy-6-methyl-3,7-dioxononanoyl-CoA + CoA <=> 7-Carboxy-4-methyl-5-oxoheptanoyl-CoA + Acetyl-CoA (R13483, EC 2.3.1.16). Catalysed by acetyl-CoA acyltransferase: J4771_02820.

Other genes on the map
- kduI (J4771_07200): 5-dehydro-4-deoxy-D-glucuronate isomerase [K01815; EC 5.3.1.17]
- J4771_07185: cupin domain-containing protein [K26933; EC 4.2.99.25]

Modules complete in this genome
- Pentose phosphate pathway, non-oxidative phase, fructose-6P => ribose-5P (M00007)
- Galacturonate degradation, bacteria, galacturonate => pyruvate + glyceraldehyde-3P (M00631)
- CAM (Crassulacean acid metabolism), dark (M00168)
- CAM (Crassulacean acid metabolism), light (M00169)
